Glutathione metabolism in Lactobacillus fermentum CECT 5716
Subsystem of AGORA2 Lactobacillus fermentum CECT 5716, a genome-scale metabolic model of Lactobacillus fermentum CECT 5716, version 2.01. It holds 3 reactions and 10 genes.
Reactions are grouped by the subsystem they have in other AGORA2 strains.

1. Alanyl Aminopeptidase (Cys-Gly) (AMPTASECG), EC 3.4.11.1, 3.4.11.2, 3.4.11.23, 3.4.13.-, 3.4.13.18
   L-cysteinylglycine + H2O → L-cysteine + Glycine  (cytoplasm)
   Genes: LC40_RS08135 or LC40_RS07200 or FA028_RS02515 [WP_024501211.1]
   Rhea 28786; KEGG R00899; MetaNetX MNXR95828

2. Gamma-Glutamylcysteine Synthetase (GLUCYS), EC 6.3.2.2
   ATP + L-cysteine + L-glutamate → ADP + gamma-L-Glutamyl-L-cysteine + H+ + phosphate  (cytoplasm)
   Genes: WP_014562270.1 or LC40_RS08180 or WP_049775687.1 or LC40_RS06100 or LC40_RS03595 or WP_041812908.1
   Rhea 13288; KEGG R00894; MetaNetX MNXR100074

3. trypanothione:hydroperoxide oxidoreductase (TPTHOR)
   N1,N8-Bis(glutathionyl)spermidine + Hydroperoxide ⇌ H2O + ROH + Trypanothione disulfide  (cytoplasm)
   Genes: ahpC [WP_003685822.1]

Genes: LC40_RS08135, LC40_RS07200, FA028_RS02515, WP_014562270.1, LC40_RS08180, WP_049775687.1, LC40_RS06100, LC40_RS03595, WP_041812908.1, ahpC